Lactose and Galactose Uptake and Utilization in Clostridium acetobutylicum ATCC 824
Subsystem of Clostridium acetobutylicum ATCC 824 SEED model (ModelSEED/ProjectNotebooks), a genome-scale metabolic model of Clostridium acetobutylicum ATCC 824. It holds 5 reactions and 7 genes.

1. Lactose galactohydrolase (rxn00816), EC 3.2.1.108
   H2O + LACT <-> D-Glucose + Galactose  (cytosol)
   Genes: peg.2657

2. ATP:D-galactose 1-phosphotransferase (rxn00808), EC 2.7.1.6
   ATP + Galactose <-> ADP + D-Galactose 1-phosphate  (cytosol)
   Genes: peg.3090

3. UTP:alpha-D-hexose-1-phosphate uridylyltransferase (rxn00355), EC 2.7.7.10
   UTP + D-Galactose 1-phosphate <-> PPi + UDP-galactose  (cytosol)
   Genes: peg.2977 or peg.3092

4. Lactose 6-phosphate 6-phosphogalactohydrolase (rxn02332), EC 3.2.1.85
   H2O + Lactose-6-phosphate <-> beta-D-Glucose + 6-Phospho-D-galactose  (cytosol)
   Genes: peg.3094

5. D-Galactose 6-phosphate ketol-isomerase (rxn02318), EC 5.3.1.26
   6-Phospho-D-galactose <-> D-Tagatose 6-phosphate  (cytosol)
   Genes: peg.3084 and peg.3085